Path2Models BMID000000140859: Aminobenzoate degradation
Organism: Tannerella forsythia (strain ATCC 43037 / JCM 10827 / FDC 338)
1 reaction and 2 genes.
The model assigns no subsystems; reactions are grouped by the KEGG pathway of their KEGG reaction, so a group may be only a fragment of its pathway. Arrows are two-way because the pipeline did not curate directions.

1. 4-Nitrophenyl phosphate phosphohydrolase (MNXR6332_i), EC 3.1.3.1, 3.1.3.2, 3.1.3.41
   H2O + 4-nitrophenyl phosphate <=> H(+) + 4-nitrophenolate + phosphate  (intracellular)
   Genes: BFO_RS10950 [BFO_2659] or BFO_RS03465 [BFO_0781]
   KEGG R03024

Genes: BFO_RS10950, BFO_RS03465